Reactions with no subsystem in Escherichia coli str. K-12 substr. MG1655 (part 4 of 5)
Subsystem of eciML1515-isozyme (HanhanXioyoge/ECOMAP), a genome-scale metabolic model of Escherichia coli str. K-12 substr. MG1655. It holds 831 reactions and 358 genes.

492. Tungsten bispterin guanine dinucleotide synthase (single GDP)
   Tungsten bispterin cofactor + GTP + H+ + 1252.49 prot_pool -> Tungsten bispterin cofactor mono-guanine dinucleotide + Diphosphate  (cytosol)
   Genes: mobA [b3857]

493. Catalase, EC 1.11.1.21, 1.11.1.6
   2 Hydrogen peroxide + 0.000899177 prot_pool -> 2 H2O + O2  (cytosol)
   Genes: katE [b1732]

494. Catalase, EC 1.11.1.21, 1.11.1.6
   2 Hydrogen peroxide + 0.000854957 prot_pool -> 2 H2O + O2  (cytosol)
   Genes: katG [b3942]

495. Chorismate mutase, EC 5.4.99.5
   Chorismate + 0.19972 prot_pool -> Prephenate  (cytosol)
   Genes: pheA [b2599]

496. Chorismate mutase, EC 5.4.99.5
   Chorismate + 0.432541 prot_pool -> Prephenate  (cytosol)
   Genes: tyrA [b2600]

497. Chorismate pyruvate lyase, EC 4.1.3.40
   Chorismate + 3.06814 prot_pool -> 4-Hydroxybenzoate + Pyruvate  (cytosol)
   Genes: ubiC [b4039]

498. Chorismate pyruvate lyase, EC 4.1.3.40
   Chorismate + 4.85539 prot_pool -> 4-Hydroxybenzoate + Pyruvate  (cytosol)
   Genes: pabC [b1096]

499. Cyanide sulfurtransferase, EC 2.8.1.1
   Hydrogen cyanide + Thiosulfate + 0.0129081 prot_pool -> H+ + Sulfite + Thiocyanate  (cytosol)
   Genes: glpE [b3425]

500. Cyanide sulfurtransferase, EC 2.8.1.1
   Hydrogen cyanide + Thiosulfate + 0.0199135 prot_pool -> H+ + Sulfite + Thiocyanate  (cytosol)
   Genes: ygaP [b2668]

501. Cyanide sulfurtransferase, EC 2.8.1.1
   Hydrogen cyanide + Thiosulfate + 0.0329188 prot_pool -> H+ + Sulfite + Thiocyanate  (cytosol)
   Genes: sseA [b2521]

502. L-cysteine sulfinic acid desulfurase, EC 4.1.1.12, 4.4.1.1
   3-Sulfino-L-alanine + 2 H+ + 0.0271707 prot_pool -> L-Alanine + Sulfur dioxide  (cytosol)
   Genes: csdA [b2810]

503. L-cysteine sulfinic acid desulfurase, EC 4.1.1.12, 4.4.1.1
   3-Sulfino-L-alanine + 2 H+ + 0.0558497 prot_pool -> L-Alanine + Sulfur dioxide  (cytosol)
   Genes: sufS [b1680]

504. Cystathionine b-lyase, EC 4.4.1.8
   L-Cystathionine + H2O + 0.151941 prot_pool -> L-Homocysteine + Ammonium + Pyruvate  (cytosol)
   Genes: metC [b3008]

505. Methionine synthase, EC 2.1.1.13
   5-Methyltetrahydrofolate + L-Homocysteine + 4.53505 prot_pool -> H+ + L-Methionine + 5,6,7,8-Tetrahydrofolate  (cytosol)
   Genes: metH [b4019]

506. Dihydrofolate reductase (reversible), EC 1.5.1.3
   Nicotinamide adenine dinucleotide phosphate + 5,6,7,8-Tetrahydrofolate + 0.295116 prot_pool -> 7,8-Dihydrofolate + H+ + Nicotinamide adenine dinucleotide phosphate - reduced  (cytosol)
   Genes: folM [b1606]

507. Dihydrofolate reductase, EC 1.5.1.3
   7,8-Dihydrofolate + H+ + Nicotinamide adenine dinucleotide phosphate - reduced + 0.295116 prot_pool -> Nicotinamide adenine dinucleotide phosphate + 5,6,7,8-Tetrahydrofolate  (cytosol)
   Genes: folM [b1606]

508. Dihydrofolate reductase (reversible), EC 1.5.1.3
   Nicotinamide adenine dinucleotide phosphate + 5,6,7,8-Tetrahydrofolate + 0.0477985 prot_pool -> 7,8-Dihydrofolate + H+ + Nicotinamide adenine dinucleotide phosphate - reduced  (cytosol)
   Genes: folA [b0048]

509. Dihydrofolate reductase, EC 1.5.1.3
   7,8-Dihydrofolate + H+ + Nicotinamide adenine dinucleotide phosphate - reduced + 0.0477985 prot_pool -> Nicotinamide adenine dinucleotide phosphate + 5,6,7,8-Tetrahydrofolate  (cytosol)
   Genes: folA [b0048]

510. Methionine synthase, EC 2.1.1.13
   5-Methyltetrahydrofolate + L-Homocysteine + 2.8236 prot_pool -> H+ + L-Methionine + 5,6,7,8-Tetrahydrofolate  (cytosol)
   Genes: metE [b3829]

511. Cystathionine b-lyase, EC 4.4.1.8
   L-Cystathionine + H2O + 0.153453 prot_pool -> L-Homocysteine + Ammonium + Pyruvate  (cytosol)
   Genes: malY [b1622]

512. Diguanylate cyclase
   2 GTP + 0.437031 prot_pool -> Cyclic diguanosine monophosphate + 2 Diphosphate  (cytosol)
   Genes: dgcM [b1341]

513. 3,5-cyclic-nucleotide phosphodiesterase
   Cyclic diguanosine monophosphate + H2O + 3.54925 prot_pool -> 5-Phosphoguanylyl(3->5)guanosine + H+  (cytosol)
   Genes: pdeF [b2503]

514. 3,5-cyclic-nucleotide phosphodiesterase
   Cyclic diguanosine monophosphate + H2O + 3.74212 prot_pool -> 5-Phosphoguanylyl(3->5)guanosine + H+  (cytosol)
   Genes: dosP [b1489]

515. 3,5-cyclic-nucleotide phosphodiesterase
   Cyclic diguanosine monophosphate + H2O + 1.22724 prot_pool -> 5-Phosphoguanylyl(3->5)guanosine + H+  (cytosol)
   Genes: pdeH [b3525]

516. 3,5-cyclic-nucleotide phosphodiesterase
   Cyclic diguanosine monophosphate + H2O + 3.09556 prot_pool -> 5-Phosphoguanylyl(3->5)guanosine + H+  (cytosol)
   Genes: pdeR [b1285]

517. 3,5-cyclic-nucleotide phosphodiesterase
   Cyclic diguanosine monophosphate + H2O + 1.68843 prot_pool -> 5-Phosphoguanylyl(3->5)guanosine + H+  (cytosol)
   Genes: pdeL [b0315]

518. Diguanylate cyclase
   2 GTP + 0.362649 prot_pool -> Cyclic diguanosine monophosphate + 2 Diphosphate  (cytosol)
   Genes: dgcP [b1794]

519. Diguanylate cyclase
   2 GTP + 0.318591 prot_pool -> Cyclic diguanosine monophosphate + 2 Diphosphate  (cytosol)
   Genes: dgcZ [b1535]

520. Diguanylate cyclase
   2 GTP + 0.487186 prot_pool -> Cyclic diguanosine monophosphate + 2 Diphosphate  (cytosol)
   Genes: dgcT [b1025]

521. Diguanylate cyclase
   2 GTP + 738.583 prot_pool -> Cyclic diguanosine monophosphate + 2 Diphosphate  (cytosol)
   Genes: dosC [b1490]

522. 2,5-diketo-D-gluconate reductase
   2,5-diketo-D-gluconate + H+ + Nicotinamide adenine dinucleotide phosphate - reduced + 3.32372 prot_pool -> 2-Dehydro-L-gulonate + Nicotinamide adenine dinucleotide phosphate  (cytosol)
   Genes: dkgA [b3012]

523. 2,5-diketo-D-gluconate reductase
   2,5-diketo-D-gluconate + H+ + Nicotinamide adenine dinucleotide phosphate - reduced + 3.14498 prot_pool -> 2-Dehydro-L-gulonate + Nicotinamide adenine dinucleotide phosphate  (cytosol)
   Genes: dkgB [b0207]

524. Dihydroneopterin triphosphate pyrophosphatase, EC 3.6.1.67
   2-Amino-4-hydroxy-6-(erythro-1,2,3-trihydroxypropyl)dihydropteridine triphosphate + H2O + 0.414416 prot_pool -> Dihydroneopterin monophosphate + H+ + Diphosphate  (cytosol)
   Genes: nudB [b1865]

525. Dihydroneopterin triphosphate pyrophosphatase, EC 3.6.1.67
   2-Amino-4-hydroxy-6-(erythro-1,2,3-trihydroxypropyl)dihydropteridine triphosphate + H2O + 0.357447 prot_pool -> Dihydroneopterin monophosphate + H+ + Diphosphate  (cytosol)
   Genes: mutT [b0099]

526. 2-dehydropantoate 2-reductase, EC 1.1.1.169
   2-Dehydropantoate + H+ + Nicotinamide adenine dinucleotide phosphate - reduced + 0.376344 prot_pool -> Nicotinamide adenine dinucleotide phosphate + (R)-Pantoate  (cytosol)
   Genes: panE [b0425]

527. 2-dehydropantoate 2-reductase, EC 1.1.1.169
   2-Dehydropantoate + H+ + Nicotinamide adenine dinucleotide phosphate - reduced + 0.57766 prot_pool -> Nicotinamide adenine dinucleotide phosphate + (R)-Pantoate  (cytosol)
   Genes: ilvC [b3774]

528. D-fructose 1-phosphate phosphatase
   D-Fructose 1-phosphate + H2O + 5.83812 prot_pool -> D-Fructose + Phosphate  (cytosol)
   Genes: yqaB [b2690]

529. D-fructose 1-phosphate phosphatase
   D-Fructose 1-phosphate + H2O + 0.491624 prot_pool -> D-Fructose + Phosphate  (cytosol)
   Genes: hxpA [b2293]

530. D-fructose 1-phosphate phosphatase
   D-Fructose 1-phosphate + H2O + 0.0761086 prot_pool -> D-Fructose + Phosphate  (cytosol)
   Genes: ybiV [b0822]

531. D-fructose 1-phosphate phosphatase
   D-Fructose 1-phosphate + H2O + 0.393135 prot_pool -> D-Fructose + Phosphate  (cytosol)
   Genes: yidA [b3697]

532. Ferrochelatase, EC 4.99.1.1
   Fe2+ + Protoporphyrin + 33.2259 prot_pool -> 2 H+ + Protoheme  (cytosol)
   Genes: hemH [b0475]

533. Ferrochelatase, EC 4.99.1.1
   Fe2+ + Protoporphyrin + 30.6037 prot_pool -> 2 H+ + Protoheme  (cytosol)
   Genes: yfeX [b2431]

534. Ferrochelatase, EC 4.99.1.1
   Fe2+ + Protoporphyrin + 43.2907 prot_pool -> 2 H+ + Protoheme  (cytosol)
   Genes: efeB [b1019]

535. FMN reductase, EC 1.5.1.38, 1.5.1.39, 1.5.1.-
   FMN + H+ + Nicotinamide adenine dinucleotide phosphate - reduced + 0.214395 prot_pool -> Reduced + Nicotinamide adenine dinucleotide phosphate  (cytosol)
   Genes: fre [b3844]

536. FMN reductase, EC 1.5.1.38, 1.5.1.39, 1.5.1.-
   FMN + H+ + Nicotinamide adenine dinucleotide phosphate - reduced + 2.24046 prot_pool -> Reduced + Nicotinamide adenine dinucleotide phosphate  (cytosol)
   Genes: ssuE [b0937]

537. FMN reductase, EC 1.5.1.38, 1.5.1.39, 1.5.1.-
   FMN + H+ + Nicotinamide adenine dinucleotide phosphate - reduced + 6.42281 prot_pool -> Reduced + Nicotinamide adenine dinucleotide phosphate  (cytosol)
   Genes: cysJ [b2764] and cysI [b2763]

538. FMN reductase, EC 1.5.1.41, 1.5.1.42, 1.5.1.36, 1.5.1.39, 1.5.1.-
   FMN + H+ + Nicotinamide adenine dinucleotide - reduced + 2.24046 prot_pool -> Reduced + Nicotinamide adenine dinucleotide  (cytosol)
   Genes: ssuE [b0937]

539. FMN reductase, EC 1.5.1.41, 1.5.1.42, 1.5.1.36, 1.5.1.39, 1.5.1.-
   FMN + H+ + Nicotinamide adenine dinucleotide - reduced + 4.28791 prot_pool -> Reduced + Nicotinamide adenine dinucleotide  (cytosol)
   Genes: fre [b3844]

540. Glycerol-3-phosphate dehydrogenase (ubiquinone-8)
   Glycerol 3-phosphate + Ubiquinone-8 + 1.2381 prot_pool -> Dihydroxyacetone phosphate + Ubiquinol-8  (cytosol)
   Genes: glpC [b2243] and glpB [b2242] and glpA [b2241]

541. Glycerol-3-phosphate dehydrogenase (ubiquinone-8)
   Glycerol 3-phosphate + Ubiquinone-8 + 0.473398 prot_pool -> Dihydroxyacetone phosphate + Ubiquinol-8  (cytosol)
   Genes: glpD [b3426]

542. Glycerol-3-phosphatase, EC 3.1.3.2, 3.1.3.21
   Glycerol 3-phosphate + H2O + 0.0761086 prot_pool -> Glycerol + Phosphate  (cytosol)
   Genes: ybiV [b0822]

543. Alcohol dehydrogenase (glycerol) (reversible), EC 1.1.1.72, 1.1.1.21
   Glycerol + Nicotinamide adenine dinucleotide + 0.356079 prot_pool -> D-Glyceraldehyde + H+ + Nicotinamide adenine dinucleotide - reduced  (cytosol)
   Genes: adhP [b1478]

544. Alcohol dehydrogenase (glycerol), EC 1.1.1.72, 1.1.1.21
   D-Glyceraldehyde + H+ + Nicotinamide adenine dinucleotide - reduced + 17.8687 prot_pool -> Glycerol + Nicotinamide adenine dinucleotide  (cytosol)
   Genes: adhP [b1478]

545. Alcohol dehydrogenase (glycerol) (reversible), EC 1.1.1.72, 1.1.1.21
   Glycerol + Nicotinamide adenine dinucleotide + 0.967462 prot_pool -> D-Glyceraldehyde + H+ + Nicotinamide adenine dinucleotide - reduced  (cytosol)
   Genes: adhE [b1241]

546. Alcohol dehydrogenase (glycerol), EC 1.1.1.72, 1.1.1.21
   D-Glyceraldehyde + H+ + Nicotinamide adenine dinucleotide - reduced + 48.549 prot_pool -> Glycerol + Nicotinamide adenine dinucleotide  (cytosol)
   Genes: adhE [b1241]

547. Glycerol-3-phosphatase, EC 3.1.3.2, 3.1.3.21
   Glycerol 3-phosphate + H2O + 0.047158 prot_pool -> Glycerol + Phosphate  (cytosol)
   Genes: umpH [b0675]

548. GDP diphosphokinase, EC 2.7.6.5
   ATP + GDP + 0.319163 prot_pool -> AMP + H+ + Guanosine 3',5'-bis(diphosphate)  (cytosol)
   Genes: relA [b2784]

549. GDP diphosphokinase, EC 2.7.6.5
   ATP + GDP + 0.30191 prot_pool -> AMP + H+ + Guanosine 3',5'-bis(diphosphate)  (cytosol)
   Genes: spoT [b3650]

550. Glycogen phosphorylase, EC 2.4.1.1
   Branching glycogen + Phosphate + 0.497921 prot_pool -> D-Glucose 1-phosphate  (cytosol)
   Genes: malP [b3417]

551. Glycogen phosphorylase, EC 2.4.1.1
   Branching glycogen + Phosphate + 0.512503 prot_pool -> D-Glucose 1-phosphate  (cytosol)
   Genes: glgP [b3428]

552. Glycogen phosphorylase
   Glycogen + Phosphate + 0.512503 prot_pool -> D-Glucose 1-phosphate  (cytosol)
   Genes: glgP [b3428]

553. Glycogen phosphorylase
   Glycogen + Phosphate + 0.497921 prot_pool -> D-Glucose 1-phosphate  (cytosol)
   Genes: malP [b3417]

554. Glucarate dehydratase, EC 4.2.1.40
   D-Glucarate + 242.312 prot_pool -> 5-Dehydro-4-deoxy-D-glucarate + H2O  (cytosol)
   Genes: gudX [b2788]

555. Glucarate dehydratase, EC 4.2.1.40
   D-Glucarate + 0.451835 prot_pool -> 5-Dehydro-4-deoxy-D-glucarate + H2O  (cytosol)
   Genes: gudD [b2787]

556. Glutaminase, EC 6.3.5.2, 4.3.3.6, 6.3.5.5, 1.4.7.1, 6.3.5.4, 3.5.1.2, 6.3.4.2, 1.4.1.13, 3.5.1.38
   L-Glutamine + H2O + 0.104593 prot_pool -> L-Glutamate + Ammonium  (cytosol)
   Genes: glsA [b0485]

557. Glutaminase, EC 6.3.5.2, 4.3.3.6, 6.3.5.5, 1.4.7.1, 6.3.5.4, 3.5.1.2, 6.3.4.2, 1.4.1.13, 3.5.1.38
   L-Glutamine + H2O + 0.0921782 prot_pool -> L-Glutamate + Ammonium  (cytosol)
   Genes: glsB [b1524]

558. Glycolate dehydrogenase (NAD), EC 1.1.1.79, 1.1.1.26, 1.1.1.29
   Glyoxylate + H+ + Nicotinamide adenine dinucleotide - reduced + 0.0484346 prot_pool -> Glycolate + Nicotinamide adenine dinucleotide  (cytosol)
   Genes: ghrB [b3553]

559. Glycolate dehydrogenase (NAD), EC 1.1.1.79, 1.1.1.26, 1.1.1.29
   Glyoxylate + H+ + Nicotinamide adenine dinucleotide - reduced + 0.139058 prot_pool -> Glycolate + Nicotinamide adenine dinucleotide  (cytosol)
   Genes: ghrA [b1033]

560. Glycolate dehydrogenase (NADP), EC 1.1.1.79
   Glyoxylate + H+ + Nicotinamide adenine dinucleotide phosphate - reduced + 1.29178e-05 prot_pool -> Glycolate + Nicotinamide adenine dinucleotide phosphate  (cytosol)
   Genes: ghrA [b1033]

561. Glycolate dehydrogenase (NADP), EC 1.1.1.79
   Glyoxylate + H+ + Nicotinamide adenine dinucleotide phosphate - reduced + 1.29371e-05 prot_pool -> Glycolate + Nicotinamide adenine dinucleotide phosphate  (cytosol)
   Genes: ghrB [b3553]

562. HCO3 equilibration reaction, EC 4.2.1.1
   CO2 + H2O + 1.58441e-06 prot_pool -> H+ + Bicarbonate  (cytosol)
   Genes: can [b0126]

563. HCO3 equilibration reaction (reversible), EC 4.2.1.1
   H+ + Bicarbonate + 1.58441e-06 prot_pool -> CO2 + H2O  (cytosol)
   Genes: can [b0126]

564. HCO3 equilibration reaction (reversible), EC 4.2.1.1
   H+ + Bicarbonate + 1.50025e-06 prot_pool -> CO2 + H2O  (cytosol)
   Genes: cynT [b0339]

565. HCO3 equilibration reaction, EC 4.2.1.1
   CO2 + H2O + 1.50025e-06 prot_pool -> H+ + Bicarbonate  (cytosol)
   Genes: cynT [b0339]

566. Hydroxymethylpyrimidine kinase (ATP), EC 2.7.1.49
   4-Amino-5-hydroxymethyl-2-methylpyrimidine + ATP + 18.4974 prot_pool -> 4-Amino-2-methyl-5-phosphomethylpyrimidine + ADP + H+  (cytosol)
   Genes: thiD [b2103]

567. Hydroxymethylpyrimidine kinase (ATP), EC 2.7.1.49
   4-Amino-5-hydroxymethyl-2-methylpyrimidine + ATP + 19.927 prot_pool -> 4-Amino-2-methyl-5-phosphomethylpyrimidine + ADP + H+  (cytosol)
   Genes: pdxK [b2418]

568. Hydroxypyruvate reductase (NADH), EC 1.1.1.26, 1.1.1.29, 1.1.1.81
   H+ + Hydroxypyruvate + Nicotinamide adenine dinucleotide - reduced + 0.831992 prot_pool -> (R)-Glycerate + Nicotinamide adenine dinucleotide  (cytosol)
   Genes: ghrA [b1033]

569. Tartronate semialdehyde reductase (reversible), EC 1.1.1.60
   (R)-Glycerate + Nicotinamide adenine dinucleotide + 0.0352092 prot_pool -> 2-Hydroxy-3-oxopropanoate + H+ + Nicotinamide adenine dinucleotide - reduced  (cytosol)
   Genes: glxR [b0509]

570. Tartronate semialdehyde reductase, EC 1.1.1.60
   2-Hydroxy-3-oxopropanoate + H+ + Nicotinamide adenine dinucleotide - reduced + 0.0352092 prot_pool -> (R)-Glycerate + Nicotinamide adenine dinucleotide  (cytosol)
   Genes: glxR [b0509]

571. Tartronate semialdehyde reductase (reversible), EC 1.1.1.60
   (R)-Glycerate + Nicotinamide adenine dinucleotide + 0.0347817 prot_pool -> 2-Hydroxy-3-oxopropanoate + H+ + Nicotinamide adenine dinucleotide - reduced  (cytosol)
   Genes: garR [b3125]

572. Tartronate semialdehyde reductase, EC 1.1.1.60
   2-Hydroxy-3-oxopropanoate + H+ + Nicotinamide adenine dinucleotide - reduced + 0.0347817 prot_pool -> (R)-Glycerate + Nicotinamide adenine dinucleotide  (cytosol)
   Genes: garR [b3125]

573. Hydroxypyruvate reductase (NADH), EC 1.1.1.26, 1.1.1.29, 1.1.1.81
   H+ + Hydroxypyruvate + Nicotinamide adenine dinucleotide - reduced + 0.135617 prot_pool -> (R)-Glycerate + Nicotinamide adenine dinucleotide  (cytosol)
   Genes: ghrB [b3553]

574. Hydroxypyruvate reductase (NADPH), EC 1.1.1.79, 1.1.1.81
   H+ + Hydroxypyruvate + Nicotinamide adenine dinucleotide phosphate - reduced + 0.151038 prot_pool -> (R)-Glycerate + Nicotinamide adenine dinucleotide phosphate  (cytosol)
   Genes: ghrA [b1033]

575. Hydroxypyruvate reductase (NADPH), EC 1.1.1.79, 1.1.1.81
   H+ + Hydroxypyruvate + Nicotinamide adenine dinucleotide phosphate - reduced + 0.151265 prot_pool -> (R)-Glycerate + Nicotinamide adenine dinucleotide phosphate  (cytosol)
   Genes: ghrB [b3553]

576. 3-isopropylmalate dehydrogenase, EC 1.1.1.85
   3-Carboxy-2-hydroxy-4-methylpentanoate + Nicotinamide adenine dinucleotide + 0.156813 prot_pool -> 3-Carboxy-4-methyl-2-oxopentanoate + H+ + Nicotinamide adenine dinucleotide - reduced  (cytosol)
   Genes: leuB [b0073]

577. 3-isopropylmalate dehydrogenase, EC 1.1.1.85
   3-Carboxy-2-hydroxy-4-methylpentanoate + Nicotinamide adenine dinucleotide + 0.15998 prot_pool -> 3-Carboxy-4-methyl-2-oxopentanoate + H+ + Nicotinamide adenine dinucleotide - reduced  (cytosol)
   Genes: dmlA [b1800]

578. Beta-ketoacyl-ACP synthase, EC 2.3.1.180, 2.3.1.85, 2.3.1.86, 2.3.1.179, 2.3.1.-, 2.3.1.41
   Acetyl-ACP + H+ + Malonyl-[acyl-carrier protein] + 147.962 prot_pool -> Acyl carrier protein + Acetoacetyl-ACP + CO2  (cytosol)
   Genes: fabB [b2323]

579. Beta-ketoacyl-ACP synthase, EC 2.3.1.180, 2.3.1.85, 2.3.1.86, 2.3.1.179, 2.3.1.-, 2.3.1.41
   Acetyl-ACP + H+ + Malonyl-[acyl-carrier protein] + 149.465 prot_pool -> Acyl carrier protein + Acetoacetyl-ACP + CO2  (cytosol)
   Genes: fabF [b1095]

580. 3-keto-L-gulonate 6-phosphate decarboxylase, EC 4.1.1.85
   3-keto-L-gulonate-6-phosphate + H+ + 0.102335 prot_pool -> CO2 + L-Xylulose 5-phosphate  (cytosol)
   Genes: ulaD [b4196]

581. L-xylulose 5-phosphate 3-epimerase, EC 5.-.-.-, 5.1.3.22
   L-Xylulose 5-phosphate + 0.837985 prot_pool -> L-Ribulose 5-phosphate  (cytosol)
   Genes: ulaE [b4197]

582. L-xylulose 5-phosphate 3-epimerase, EC 5.-.-.-, 5.1.3.22
   L-Xylulose 5-phosphate + 1.61841 prot_pool -> L-Ribulose 5-phosphate  (cytosol)
   Genes: sgbU [b3582]

583. 3-keto-L-gulonate 6-phosphate decarboxylase, EC 4.1.1.85
   3-keto-L-gulonate-6-phosphate + H+ + 0.101758 prot_pool -> CO2 + L-Xylulose 5-phosphate  (cytosol)
   Genes: sgbH [b3581]

584. Lysine decarboxylase, EC 4.1.1.18
   H+ + L-Lysine + 0.746204 prot_pool -> 1,5-Diaminopentane + CO2  (cytosol)
   Genes: ldcC [b0186]

585. Lysine decarboxylase, EC 4.1.1.18
   H+ + L-Lysine + 0.752407 prot_pool -> 1,5-Diaminopentane + CO2  (cytosol)
   Genes: cadA [b4131]

586. L-Lactate dehydrogenase (ubiquinone), EC 1.1.2.3
   L-Lactate + Ubiquinone-8 + 0.0612339 prot_pool -> Pyruvate + Ubiquinol-8  (cytosol)
   Genes: ykgG [b0308] and ykgE [b0306] and ykgF [b0307]

587. L-Lactate dehydrogenase (ubiquinone), EC 1.1.2.3
   L-Lactate + Ubiquinone-8 + 0.0250928 prot_pool -> Pyruvate + Ubiquinol-8  (cytosol)
   Genes: lldD [b3605]

588. Mannose 6-phosphate phosphatase
   H2O + D-Mannose 6-phosphate + 0.0761086 prot_pool -> D-Mannose + Phosphate  (cytosol)
   Genes: ybiV [b0822]

589. Mannose 6-phosphate phosphatase
   H2O + D-Mannose 6-phosphate + 0.351563 prot_pool -> D-Mannose + Phosphate  (cytosol)
   Genes: hxpB [b1727]

590. Mannose 6-phosphate phosphatase
   H2O + D-Mannose 6-phosphate + 0.393135 prot_pool -> D-Mannose + Phosphate  (cytosol)
   Genes: yidA [b3697]

591. Mannose 6-phosphate phosphatase
   H2O + D-Mannose 6-phosphate + 0.589444 prot_pool -> D-Mannose + Phosphate  (cytosol)
   Genes: yigL [b3826]

592. Molybdopterin guanine dinucleotide synthase
   GTP + H+ + Molybdenum cofactor + 2373.03 prot_pool -> Molybdopterin guanine dinucleotide + Diphosphate  (cytosol)
   Genes: mobA [b3857] and mobB [b3856]

593. Molybdopterin guanine dinucleotide synthase
   GTP + H+ + Molybdenum cofactor + 1252.49 prot_pool -> Molybdopterin guanine dinucleotide + Diphosphate  (cytosol)
   Genes: mobA [b3857]

594. Malonic semialdehyde reductase, EC 1.1.1.298, 1.1.1.-
   H+ + Malonate semialdehyde + Nicotinamide adenine dinucleotide phosphate - reduced + 0.0521014 prot_pool -> 3-Hydroxypropanoate + Nicotinamide adenine dinucleotide phosphate  (cytosol)
   Genes: rutE [b1008]

595. Malonic semialdehyde reductase, EC 1.1.1.298, 1.1.1.-
   H+ + Malonate semialdehyde + Nicotinamide adenine dinucleotide phosphate - reduced + 1.1556 prot_pool -> 3-Hydroxypropanoate + Nicotinamide adenine dinucleotide phosphate  (cytosol)
   Genes: ydfG [b1539]

596. NAD diphosphatase, EC 3.6.1.22, 3.6.1.9
   H2O + Nicotinamide adenine dinucleotide + 0.00552744 prot_pool -> AMP + 2 H+ + NMN  (cytosol)
   Genes: nudC [b3996]

597. Nicotinamide-nucleotide adenylyltransferase, EC 2.7.7.18, 2.7.7.1
   ATP + H+ + NMN + 0.244001 prot_pool -> Nicotinamide adenine dinucleotide + Diphosphate  (cytosol)
   Genes: nadR [b4390]

598. Nicotinamide-nucleotide adenylyltransferase, EC 2.7.7.18, 2.7.7.1
   ATP + H+ + NMN + 0.126407 prot_pool -> Nicotinamide adenine dinucleotide + Diphosphate  (cytosol)
   Genes: nadD [b0639]

599. NAD diphosphatase, EC 3.6.1.22, 3.6.1.9
   H2O + Nicotinamide adenine dinucleotide + 0.0137038 prot_pool -> AMP + 2 H+ + NMN  (cytosol)
   Genes: ligA [b2411]

600. NADH dehydrogenase (ubiquinone-8 )
   H+ + Nicotinamide adenine dinucleotide - reduced + Ubiquinone-8 + 424.364 prot_pool -> Nicotinamide adenine dinucleotide + Ubiquinol-8  (cytosol)
   Genes: ndh [b1109]

601. NADH dehydrogenase (ubiquinone-8 )
   H+ + Nicotinamide adenine dinucleotide - reduced + Ubiquinone-8 + 0.0151426 prot_pool -> Nicotinamide adenine dinucleotide + Ubiquinol-8  (cytosol)
   Genes: kefF [b0046]

602. NADH dehydrogenase (ubiquinone-8 )
   H+ + Nicotinamide adenine dinucleotide - reduced + Ubiquinone-8 + 0.0838255 prot_pool -> Nicotinamide adenine dinucleotide + Ubiquinol-8  (cytosol)
   Genes: yieF [b3713]

603. NADH dehydrogenase (ubiquinone-8 )
   H+ + Nicotinamide adenine dinucleotide - reduced + Ubiquinone-8 + 0.0156502 prot_pool -> Nicotinamide adenine dinucleotide + Ubiquinol-8  (cytosol)
   Genes: wrbA [b1004]

604. NADH dehydrogenase (demethylmenaquinone-8 & 0 protons)
   2-Demethylmenaquinone 8 + H+ + Nicotinamide adenine dinucleotide - reduced + 424.364 prot_pool -> 2-Demethylmenaquinol 8 + Nicotinamide adenine dinucleotide  (cytosol)
   Genes: ndh [b1109]

605. NADH dehydrogenase (demethylmenaquinone-8 & 0 protons)
   2-Demethylmenaquinone 8 + H+ + Nicotinamide adenine dinucleotide - reduced + 0.0156502 prot_pool -> 2-Demethylmenaquinol 8 + Nicotinamide adenine dinucleotide  (cytosol)
   Genes: wrbA [b1004]

606. NADH dehydrogenase (demethylmenaquinone-8 & 0 protons)
   2-Demethylmenaquinone 8 + H+ + Nicotinamide adenine dinucleotide - reduced + 0.0151426 prot_pool -> 2-Demethylmenaquinol 8 + Nicotinamide adenine dinucleotide  (cytosol)
   Genes: kefF [b0046]

607. NADH dehydrogenase (demethylmenaquinone-8 & 0 protons)
   2-Demethylmenaquinone 8 + H+ + Nicotinamide adenine dinucleotide - reduced + 0.0838255 prot_pool -> 2-Demethylmenaquinol 8 + Nicotinamide adenine dinucleotide  (cytosol)
   Genes: yieF [b3713]

608. NADH peroxidase, EC 1.11.1.1
   Hydrogen peroxide + H+ + Nicotinamide adenine dinucleotide - reduced + 1.06697 prot_pool -> 2 H2O + Nicotinamide adenine dinucleotide  (cytosol)
   Genes: ahpF [b0606] and ahpC [b0605]

609. Nucleoside diphosphatase  GDP, EC 3.6.1.6, 3.6.1.5, 3.6.1.42
   GDP + H2O + 0.00126436 prot_pool -> GMP + H+ + Phosphate  (cytosol)
   Genes: nudJ [b1134]

610. Nucleoside diphosphatase  GDP, EC 3.6.1.6, 3.6.1.5, 3.6.1.42
   GDP + H2O + 0.00256404 prot_pool -> GMP + H+ + Phosphate  (cytosol)
   Genes: yibQ [b3614]

611. Nucleoside-diphosphate kinase (ATP:GDP), EC 2.7.4.6
   ATP + GDP + 0.00314229 prot_pool -> ADP + GTP  (cytosol)
   Genes: adk [b0474]

612. Nucleoside-diphosphate kinase (ATP:GDP), EC 2.7.4.6
   ATP + GDP + 0.00206009 prot_pool -> ADP + GTP  (cytosol)
   Genes: ndk [b2518]

613. Nucleoside-diphosphate kinase (ATP:GDP) (reversible), EC 2.7.4.6
   ADP + GTP + 0.132625 prot_pool -> ATP + GDP  (cytosol)
   Genes: adk [b0474]

614. Nucleoside-diphosphate kinase (ATP:GDP) (reversible), EC 2.7.4.6
   ADP + GTP + 0.0869489 prot_pool -> ATP + GDP  (cytosol)
   Genes: ndk [b2518]

615. Nucleoside-diphosphate kinase (ATP:UDP), EC 2.7.4.6
   ATP + UDP + 0.00314229 prot_pool -> ADP + UTP  (cytosol)
   Genes: adk [b0474]

616. Nucleoside-diphosphate kinase (ATP:UDP) (reversible), EC 2.7.4.6
   ADP + UTP + 0.00314229 prot_pool -> ATP + UDP  (cytosol)
   Genes: adk [b0474]

617. Nucleoside-diphosphate kinase (ATP:UDP) (reversible), EC 2.7.4.6
   ADP + UTP + 0.00206009 prot_pool -> ATP + UDP  (cytosol)
   Genes: ndk [b2518]

618. Nucleoside triphosphate pyrophosphorylase (utp), EC 3.6.1.8, 3.6.1.9
   H2O + UTP + 0.088924 prot_pool -> H+ + Diphosphate + UMP  (cytosol)
   Genes: mazG [b2781]

619. 5'-nucleotidase (UMP), EC 3.1.3.5
   H2O + UMP + 0.00987084 prot_pool -> Phosphate + Uridine  (cytosol)
   Genes: umpG [b2744]

620. Uridine hydrolase, EC 3.2.2.3
   H2O + Uridine + 1.73601 prot_pool -> D-Ribose + Uracil  (cytosol)
   Genes: rihB [b2162]

621. Uridine hydrolase, EC 3.2.2.3
   H2O + Uridine + 0.865924 prot_pool -> D-Ribose + Uracil  (cytosol)
   Genes: rihA [b0651]

622. Uridine hydrolase, EC 3.2.2.3
   H2O + Uridine + 0.833615 prot_pool -> D-Ribose + Uracil  (cytosol)
   Genes: rihC [b0030]

623. 5'-nucleotidase (UMP), EC 3.1.3.5
   H2O + UMP + 0.205499 prot_pool -> Phosphate + Uridine  (cytosol)
   Genes: yjjG [b4374]

624. 5'-nucleotidase (UMP), EC 3.1.3.5
   H2O + UMP + 0.00996734 prot_pool -> Phosphate + Uridine  (cytosol)
   Genes: umpH [b0675]

625. UMP kinase, EC 2.7.4.4, 2.7.4.22, 2.7.4.14
   ATP + UMP + 0.730439 prot_pool -> ADP + UDP  (cytosol)
   Genes: cmk [b0910]

626. UMP kinase, EC 2.7.4.4, 2.7.4.22, 2.7.4.14
   ATP + UMP + 0.0132316 prot_pool -> ADP + UDP  (cytosol)
   Genes: pyrH [b0171]

627. Nucleoside triphosphate pyrophosphorylase (utp), EC 3.6.1.8, 3.6.1.9
   H2O + UTP + 0.0629094 prot_pool -> H+ + Diphosphate + UMP  (cytosol)
   Genes: yhdE [b3248]

628. Nucleoside-diphosphate kinase (ATP:UDP), EC 2.7.4.6
   ATP + UDP + 0.00206009 prot_pool -> ADP + UTP  (cytosol)
   Genes: ndk [b2518]

629. 5'-nucleotidase (dIMP)
   DIMP + H2O + 0.00987084 prot_pool -> Deoxyinosine + Phosphate  (cytosol)
   Genes: umpG [b2744]

630. 5'-nucleotidase (dIMP)
   DIMP + H2O + 26.2824 prot_pool -> Deoxyinosine + Phosphate  (cytosol)
   Genes: yfbR [b2291]

631. 5'-nucleotidase (dIMP)
   DIMP + H2O + 0.00932005 prot_pool -> Deoxyinosine + Phosphate  (cytosol)
   Genes: yrfG [b3399]

632. 5'-nucleotidase (dIMP)
   DIMP + H2O + 6.46352 prot_pool -> Deoxyinosine + Phosphate  (cytosol)
   Genes: yfdR [b2361]

633. 5'-nucleotidase (CMP), EC 3.1.3.5, 3.1.3.91
   CMP + H2O + 0.00987084 prot_pool -> Cytidine + Phosphate  (cytosol)
   Genes: umpG [b2744]

634. Cytidine hydrolase, EC 3.2.2.3, 3.2.2.8
   Cytidine + H2O + 0.808142 prot_pool -> Cytosine + D-Ribose  (cytosol)
   Genes: rihB [b2162]

635. Cytidine hydrolase, EC 3.2.2.3, 3.2.2.8
   Cytidine + H2O + 0.809938 prot_pool -> Cytosine + D-Ribose  (cytosol)
   Genes: rihA [b0651]

636. Cytidine hydrolase, EC 3.2.2.3, 3.2.2.8
   Cytidine + H2O + 0.779717 prot_pool -> Cytosine + D-Ribose  (cytosol)
   Genes: rihC [b0030]

637. 5'-nucleotidase (CMP), EC 3.1.3.5, 3.1.3.91
   CMP + H2O + 0.00996734 prot_pool -> Cytidine + Phosphate  (cytosol)
   Genes: umpH [b0675]

638. 5'-nucleotidase (AMP), EC 3.1.3.5
   AMP + H2O + 1.52494 prot_pool -> Adenosine + Phosphate  (cytosol)
   Genes: umpG [b2744]

639. 5'-nucleotidase (AMP), EC 3.1.3.5
   AMP + H2O + 0.00743248 prot_pool -> Adenosine + Phosphate  (cytosol)
   Genes: yfdR [b2361]

640. 5'-nucleotidase (AMP), EC 3.1.3.5
   AMP + H2O + 0.00932005 prot_pool -> Adenosine + Phosphate  (cytosol)
   Genes: yrfG [b3399]

641. 5'-nucleotidase (AMP), EC 3.1.3.5
   AMP + H2O + 0.00996734 prot_pool -> Adenosine + Phosphate  (cytosol)
   Genes: umpH [b0675]

642. Nucleoside-triphosphatase (ITP), EC 3.6.1.5
   H2O + ITP + 0.0160325 prot_pool -> H+ + IDP + Phosphate  (cytosol)
   Genes: rsgA [b4161]

643. Nucleoside-triphosphatase (ITP), EC 3.6.1.5
   H2O + ITP + 0.0255808 prot_pool -> H+ + IDP + Phosphate  (cytosol)
   Genes: yjjX [b4394]

644. Nucleoside-triphosphatase (ATP), EC 3.6.1.5, 3.6.3.34, 3.6.3.20, 3.6.3.53, 3.6.3.8, 3.6.3.32, 3.6.4.12, 3.6.3.48, 3.6.3.40, 3.6.3.9, 3.6.3.23, 3.6.3.22, 3.6.3.54, 3.6.3.1, 3.6.1.8, 3.6.3.29, 3.6.3.17, 3.6.3.50, 3.6.3.39, 3.6.3.19, 3.6.3.4, 3.6.3.35, 3.6.3.16, 3.6.4.4, 3.6.3.37, 3.6.4.8, 3.6.3.31, 3.6.3.6, 3.6.4.5, 3.6.3.52, 3.6.3.2, 3.6.3.14, 3.6.3.51, 3.6.3.25, 3.6.3.38, 3.6.3.33, 3.6.3.43, 3.6.4.10, 3.6.4.13, 3.6.3.3, 3.6.3.10, 3.6.3.24, 3.6.3.44, 3.6.3.15, 3.6.3.5, 3.6.1.3, 3.6.1.15, 3.6.4.2, 3.6.4.3, 3.6.3.42, 3.6.3.11, 3.6.3.28, 3.6.3.30, 3.6.4.1, 3.6.4.11, 3.6.3.47, 3.6.4.6, 3.6.3.36, 3.6.3.21, 3.6.3.12, 3.6.3.18, 3.6.3.26, 3.6.3.27, 3.6.3.7, 3.6.4.9, 3.6.4.7, 3.6.3.46, 3.6.3.41, 3.6.3.49
   ATP + H2O + 44.6279 prot_pool -> ADP + H+ + Phosphate  (cytosol)
   Genes: hscC [b0650]

645. Nucleoside-triphosphatase (ATP), EC 3.6.1.5, 3.6.3.34, 3.6.3.20, 3.6.3.53, 3.6.3.8, 3.6.3.32, 3.6.4.12, 3.6.3.48, 3.6.3.40, 3.6.3.9, 3.6.3.23, 3.6.3.22, 3.6.3.54, 3.6.3.1, 3.6.1.8, 3.6.3.29, 3.6.3.17, 3.6.3.50, 3.6.3.39, 3.6.3.19, 3.6.3.4, 3.6.3.35, 3.6.3.16, 3.6.4.4, 3.6.3.37, 3.6.4.8, 3.6.3.31, 3.6.3.6, 3.6.4.5, 3.6.3.52, 3.6.3.2, 3.6.3.14, 3.6.3.51, 3.6.3.25, 3.6.3.38, 3.6.3.33, 3.6.3.43, 3.6.4.10, 3.6.4.13, 3.6.3.3, 3.6.3.10, 3.6.3.24, 3.6.3.44, 3.6.3.15, 3.6.3.5, 3.6.1.3, 3.6.1.15, 3.6.4.2, 3.6.4.3, 3.6.3.42, 3.6.3.11, 3.6.3.28, 3.6.3.30, 3.6.4.1, 3.6.4.11, 3.6.3.47, 3.6.4.6, 3.6.3.36, 3.6.3.21, 3.6.3.12, 3.6.3.18, 3.6.3.26, 3.6.3.27, 3.6.3.7, 3.6.4.9, 3.6.4.7, 3.6.3.46, 3.6.3.41, 3.6.3.49
   ATP + H2O + 0.0158865 prot_pool -> ADP + H+ + Phosphate  (cytosol)
   Genes: rsgA [b4161]

646. Nucleoside-triphosphatase (GTP), EC 3.6.1.5, 3.6.5.5, 3.6.1.15, 3.6.5.3, 3.6.5.1, 3.6.5.2, 3.6.5.6, 3.6.5.4
   GTP + H2O + 4.73345 prot_pool -> GDP + H+ + Phosphate  (cytosol)
   Genes: rsgA [b4161]

647. Nucleoside-triphosphatase (GTP), EC 3.6.1.5, 3.6.5.5, 3.6.1.15, 3.6.5.3, 3.6.5.1, 3.6.5.2, 3.6.5.6, 3.6.5.4
   GTP + H2O + 4.30676 prot_pool -> GDP + H+ + Phosphate  (cytosol)
   Genes: yjiA [b4352]

648. Nucleoside-triphosphatase (GTP), EC 3.6.1.5, 3.6.5.5, 3.6.1.15, 3.6.5.3, 3.6.5.1, 3.6.5.2, 3.6.5.6, 3.6.5.4
   GTP + H2O + 3.8122 prot_pool -> GDP + H+ + Phosphate  (cytosol)
   Genes: hypB [b2727]

649. Nucleoside-triphosphatase (GTP), EC 3.6.1.5, 3.6.5.5, 3.6.1.15, 3.6.5.3, 3.6.5.1, 3.6.5.2, 3.6.5.6, 3.6.5.4
   GTP + H2O + 4.43285 prot_pool -> GDP + H+ + Phosphate  (cytosol)
   Genes: argK [b2918]

650. Nucleoside-triphosphatase (GTP), EC 3.6.1.5, 3.6.5.5, 3.6.1.15, 3.6.5.3, 3.6.5.1, 3.6.5.2, 3.6.5.6, 3.6.5.4
   GTP + H2O + 4.36147 prot_pool -> GDP + H+ + Phosphate  (cytosol)
   Genes: yeiR [b2173]

651. Nucleoside-triphosphatase (GTP), EC 3.6.1.5, 3.6.5.5, 3.6.1.15, 3.6.5.3, 3.6.5.1, 3.6.5.2, 3.6.5.6, 3.6.5.4
   GTP + H2O + 8.31727 prot_pool -> GDP + H+ + Phosphate  (cytosol)
   Genes: selB [b3590]

652. Nucleoside-triphosphatase (GTP), EC 3.6.1.5, 3.6.5.5, 3.6.1.15, 3.6.5.3, 3.6.5.1, 3.6.5.2, 3.6.5.6, 3.6.5.4
   GTP + H2O + 5.83659 prot_pool -> GDP + H+ + Phosphate  (cytosol)
   Genes: hflX [b4173]

653. Nucleoside triphosphate pyrophosphorylase (gtp), EC 3.6.1.8, 3.6.1.-, 3.6.1.9
   GTP + H2O + 1.13443 prot_pool -> GMP + H+ + Diphosphate  (cytosol)
   Genes: mutT [b0099]

654. Nucleoside triphosphate pyrophosphorylase (gtp), EC 3.6.1.8, 3.6.1.-, 3.6.1.9
   GTP + H2O + 0.0226719 prot_pool -> GMP + H+ + Diphosphate  (cytosol)
   Genes: mazG [b2781]

655. Nucleoside triphosphate pyrophosphorylase (atp), EC 3.6.1.8, 3.6.1.9
   ATP + H2O + 0.0203561 prot_pool -> AMP + H+ + Diphosphate  (cytosol)
   Genes: mazG [b2781]

656. Nucleoside triphosphate pyrophosphorylase (atp), EC 3.6.1.8, 3.6.1.9
   ATP + H2O + 0.0439438 prot_pool -> AMP + H+ + Diphosphate  (cytosol)
   Genes: ycaO [b0905]

657. 3',5'-cyclic-nucleotide phosphodiesterase, EC 3.1.4.53, 3.1.4.17
   CAMP + H2O + 0.0442191 prot_pool -> AMP + H+  (cytosol)
   Genes: dosP [b1489]

658. 3',5'-cyclic-nucleotide phosphodiesterase, EC 3.1.4.53, 3.1.4.17
   CAMP + H2O + 0.0151568 prot_pool -> AMP + H+  (cytosol)
   Genes: cpdA [b3032]

659. Phosphatidylglycerol phosphate phosphatase (n-C14:0), EC 3.1.3.27
   H2O + Phosphatidylglycerophosphate (didodecanoyl, n-C12:0) + 0.224745 prot_pool -> Phosphatidylglycerol (didodecanoyl, n-C12:0) + Phosphate  (cytosol)
   Genes: pgpA [b0418]

660. Phosphatidylglycerol phosphate phosphatase (n-C14:0), EC 3.1.3.27
   H2O + Phosphatidylglycerophosphate (didodecanoyl, n-C12:0) + 0.335891 prot_pool -> Phosphatidylglycerol (didodecanoyl, n-C12:0) + Phosphate  (cytosol)
   Genes: pgpB [b1278]

661. Phosphatidylglycerol phosphate phosphatase (n-C14:0)
   H2O + Phosphatidylglycerophosphate (ditetradecanoyl, n-C14:0) + 0.224745 prot_pool -> Phosphatidylglycerol (ditetradecanoyl, n-C14:0) + Phosphate  (cytosol)
   Genes: pgpA [b0418]

662. Phosphatidylglycerol phosphate phosphatase (n-C14:0)
   H2O + Phosphatidylglycerophosphate (ditetradecanoyl, n-C14:0) + 0.406662 prot_pool -> Phosphatidylglycerol (ditetradecanoyl, n-C14:0) + Phosphate  (cytosol)
   Genes: pgpB [b1278]

663. Phosphatidylglycerol phosphate phosphatase (n-C14:1)
   H2O + Phosphatidylglycerophosphate (ditetradec-7-enoyl, n-C14:1) + 0.224745 prot_pool -> Phosphatidylglycerol (ditetradec-7-enoyl, n-C14:1) + Phosphate  (cytosol)
   Genes: pgpA [b0418]